One subsystem of v1 (niazchebuet/mazie_CH), a genome-scale metabolic model of Zea mays: 17 reactions and 7 genes.
The model file names no subsystems; reactions are grouped by the subsystem or pathway that their identifiers have in BiGG, VMH, KEGG or MetaCyc, so a group may be only a fragment of its pathway.

1. L-selenocysteine selenide-lyase (L-alanine-forming)
   Donor-H2 + L-Selenocysteine <=> Acceptor + L-Alanine + Hydrogen Selenide  ( Bundle sheath plastid)
   Genes: GRMZM2G060470

2. L-selenocysteine selenide-lyase (L-alanine-forming)
   Donor-H2 + L-Selenocysteine <=> Acceptor + L-Alanine + Hydrogen Selenide  ( Mesophyll plastid)
   Genes: GRMZM2G060470

3. ATP selenide, water phosphotransferase
   H2O + ATP + Hydrogen Selenide => Orthophosphate + AMP + Selenophosphoric Acid  ( Mesophyll plastid)

4. S-Adenosyl-L-methionine L-methionine S-methyltransferase
   S-Adenosyl-L-Methionine + L-Selenomethionine => Adenosyl-Homo-Cys + Se-Methylselenomethionine  ( Bundle sheath cytosol)
   Genes: MMT1

5. S-Adenosyl-L-methionine L-methionine S-methyltransferase
   S-Adenosyl-L-Methionine + L-Selenomethionine => Adenosyl-Homo-Cys + Se-Methylselenomethionine  ( Mesophyll cytosol)
   Genes: MMT1

6. Selenomethionine tRNAMet ligase (AMP-forming)
   ATP + Met-tRNAs + L-Selenomethionine => Diphosphate + AMP + Selenomethionyl-tRNA(Met)  ( Mesophyll plastid)
   Genes: LOC103631953 or LOC103639438

7. ATP selenate adenylyltransferase
   ATP + Selenate <=> Diphosphate + Adenylylselenate  ( Bundle sheath plastid)
   Genes: LOC103643994

8. ATP selenate adenylyltransferase
   ATP + Selenate <=> Diphosphate + Adenylylselenate  ( Mesophyll plastid)
   Genes: LOC103643994

9. O-phosphorylhomoserine selenocysteine Se-(3-amino-3-carboxypropyl)transferase|O-phosphorylhomoserine phosphate-lyase (adding selenocysteine)
   L-Selenocysteine + O-Phosphorylhomoserine => Orthophosphate + L-Selenocystathionine  ( Bundle sheath cytosol)
   Genes: LOC100191523

10. O-phosphorylhomoserine selenocysteine Se-(3-amino-3-carboxypropyl)transferase|O-phosphorylhomoserine phosphate-lyase (adding selenocysteine)
   L-Selenocysteine + O-Phosphorylhomoserine => Orthophosphate + L-Selenocystathionine  ( Bundle sheath plastid)
   Genes: LOC100191523

11. Selenocystathionine L-homocysteine-lyase (deaminating)
   H2O + L-Selenocystathionine => Pyruvate + Ammonia + Selenohomocysteine  ( Bundle sheath plastid)
   Genes: LOC100281708

12. O-phosphorylhomoserine selenocysteine Se-(3-amino-3-carboxypropyl)transferase|O-phosphorylhomoserine phosphate-lyase (adding selenocysteine)
   L-Selenocysteine + O-Phosphorylhomoserine => Orthophosphate + L-Selenocystathionine  ( Mesophyll cytosol)
   Genes: LOC100191523

13. O-phosphorylhomoserine selenocysteine Se-(3-amino-3-carboxypropyl)transferase|O-phosphorylhomoserine phosphate-lyase (adding selenocysteine)
   L-Selenocysteine + O-Phosphorylhomoserine => Orthophosphate + L-Selenocystathionine  ( Mesophyll plastid)
   Genes: LOC100191523

14. O4-succinyl-L-homoserine L-selenocysteine Se-(3-amino-3-carboxypropyl)transferase|O-succinyl-L-homoserine succinate-lyase (adding selenocysteine)
   O-Succinyl-L-Homoserine + L-Selenocysteine => Suc + L-Selenocystathionine  ( Bundle sheath cytosol)
   Genes: LOC100191523

15. O4-succinyl-L-homoserine L-selenocysteine Se-(3-amino-3-carboxypropyl)transferase|O-succinyl-L-homoserine succinate-lyase (adding selenocysteine)
   O-Succinyl-L-Homoserine + L-Selenocysteine => Suc + L-Selenocystathionine  ( Bundle sheath plastid)
   Genes: LOC100191523

16. O4-succinyl-L-homoserine L-selenocysteine Se-(3-amino-3-carboxypropyl)transferase|O-succinyl-L-homoserine succinate-lyase (adding selenocysteine)
   L-Selenocysteine + O-Succinyl-L-Homoserine => Suc + L-Selenocystathionine  ( Mesophyll cytosol)
   Genes: LOC100191523

17. O4-succinyl-L-homoserine L-selenocysteine Se-(3-amino-3-carboxypropyl)transferase|O-succinyl-L-homoserine succinate-lyase (adding selenocysteine)
   O-Succinyl-L-Homoserine + L-Selenocysteine => Suc + L-Selenocystathionine  ( Mesophyll plastid)
   Genes: LOC100191523

Subsystem: Selenocompound metabolism